1918507.0 (lanl/friendlyNets): Exchange and demand reactions
Organism: Candidatus Phosphitivorax anaerolimi
76 reactions.

Boundary reactions, extracellular space, both ways: H+; Fumarate; Succinate; Pb; PPi; Salicin; Cd2+; Cbl; GLUM; D-Fructose; Ca2+; Cu2+; L-Leucine; D-Mannitol; NH3; Ni2+; Maltose; K+; Phosphate; L-Methionine; Zn2+; Palmitate; Sucrose; Dulcose; N-Acetyl-D-glucosamine; Ursin; Sorbitol; Vitamin B12r; D-Mannose; Fe2+; Na+; Myristic acid; Co2+; Cl-; Hg2+; D-Glucose; TRHL; Mg; L-Isoleucine; Vitamin B12; L-Valine; ocdca; Calomide; H2O; fe3; O2; CO2.
Boundary reactions, cytosol, leaves the system: S-Adenosyl-4-methylthio-2-oxobutanoate; Biomass; glycogen(n-1).
Boundary reactions, extracellular space, enters the system: L-Lysine; NADP; CMP; Thiamin; Mn2+; Ciliatine; Deoxyadenosine; Folate; N2; Riboflavin; L-Tryptophan; Adenosine; GSH; meso-2,6-Diaminopimelate; TTP; CoA; Ala-His; GMP; GTP; Heme; Uridine; Deoxyguanosine; S-Adenosyl-L-methionine; BIOT; 1,2-Diacyl-sn-glycerol dioctadecanoyl; Ala-Ala.